Path2Models BMID000000141132: Inositol phosphate metabolism
Organism: Acidithiobacillus ferrivorans SS3
6 reactions and 7 genes.
The model assigns no subsystems; reactions are grouped by the KEGG pathway of their KEGG reaction, so a group may be only a fragment of its pathway. Arrows are two-way because the pipeline did not curate directions.

1. D-glyceraldehyde-3-phosphate aldose-ketose-isomerase, EC 5.3.1.1
   glycerone phosphate <=> D-glyceraldehyde 3-phosphate  (intracellular)
   Genes: Acife_2556 or MetaCyc_GH39_2596_MONOMER

2. 1D-myo-Inositol 4-phosphate phosphohydrolase, EC 3.1.3.25
   H2O + 1D-myo-inositol 4-phosphate(2-) <=> myo-inositol + phosphate  (intracellular)
   Genes: Acife_0190 or Acife_1095

3. 1D-myo-Inositol 3-phosphate phosphohydrolase, EC 3.1.3.25
   H2O + 1D-myo-inositol 3-phosphate(2-) <=> myo-inositol + phosphate  (intracellular)
   Genes: Acife_0190 or Acife_1095 or MetaCyc_GH39_193_MONOMER or MetaCyc_GH39_1105_MONOMER

4. 1D-myo-Inositol 1-phosphate phosphohydrolase, EC 3.1.3.25
   H2O + 1D-myo-inositol 1-phosphate(2-) <=> myo-inositol + phosphate  (intracellular)
   Genes: Acife_0190 or Acife_1095 or MetaCyc_GH39_193_MONOMER or MetaCyc_GH39_1105_MONOMER

5. 1-Phosphatidyl-D-myo-inositol inositolphosphohydrolase, EC 3.1.4.3, 4.6.1.13
   H2O + a 1-phosphatidyl-1D-myo-inositol <=> 1,2-diacyl-sn-glycerol + 1D-myo-inositol 1-phosphate(2-)  (intracellular)
   Genes: Acife_1066

6. 1D-myo-inositol-3-phosphate lyase (isomerizing), EC 5.5.1.4
   beta-D-glucose 6-phosphate(2-) <=> 1D-myo-inositol 3-phosphate(2-)  (intracellular)

Genes: Acife_2556, MetaCyc_GH39_2596_MONOMER, Acife_0190, Acife_1095, MetaCyc_GH39_193_MONOMER, MetaCyc_GH39_1105_MONOMER, Acife_1066